Parageobacillus_toebii_MAG_01_testmultiplegenomes (TheMEMOLab/SalmonMicrobialGenomeAtlas_SMGA): Terpenoid backbone biosynthesis
Organism: Parageobacillus toebii
14 reactions and 9 genes.

reaction | equation | compartment | EC | gene rule | PMID
DXPS: 1-deoxy-D-xylulose 5-phosphate synthase | Glyceraldehyde 3-phosphate + H+ + Pyruvate -> CO2 + 1-deoxy-D-xylulose 5-phosphate | cytosol | 2.2.1.7 | Parageobacillus_toebii_MAG_01__testmultiplegenomes.RAST.CDS.1150 | -
DXPRIr: 1-deoxy-D-xylulose reductoisomerase, reversible | 1-deoxy-D-xylulose 5-phosphate + H+ + NADPH <-> 2-C-methyl-D-erythritol 4-phosphate + NADP+ | cytosol | - | Parageobacillus_toebii_MAG_01__testmultiplegenomes.RAST.CDS.1264 | -
MEPCT: 2-C-methyl-D-erythritol 4-phosphate cytidylyltransferase | 2-C-methyl-D-erythritol 4-phosphate + CTP + H+ -> 4-(cytidine 5-diphospho)-2-C-methyl-D-erythritol + Diphosphate | cytosol | 2.7.7.60 | Parageobacillus_toebii_MAG_01__testmultiplegenomes.RAST.CDS.477 | -
CDPMEK: 4-(cytidine 5-diphospho)-2-C-methyl-D-erythritol kinase | 4-(cytidine 5-diphospho)-2-C-methyl-D-erythritol + ATP -> 2-phospho-4-(cytidine 5-diphospho)-2-C-methyl-D-erythritol + ADP + H+ | cytosol | 2.7.1.148 | Parageobacillus_toebii_MAG_01__testmultiplegenomes.RAST.CDS.283 | -
MECDPS: 2-C-methyl-D-erythritol 2,4-cyclodiphosphate synthase | 2-phospho-4-(cytidine 5-diphospho)-2-C-methyl-D-erythritol -> 2-C-methyl-D-erythritol 2,4-cyclodiphosphate + CMP | cytosol | 4.6.1.12 | Parageobacillus_toebii_MAG_01__testmultiplegenomes.RAST.CDS.1427 or Parageobacillus_toebii_MAG_01__testmultiplegenomes.RAST.CDS.476 | -
MECDPDH2: 2C-methyl-D-erythritol 2,4 cyclodiphosphate dehydratase | 2-C-methyl-D-erythritol 2,4-cyclodiphosphate + NADH -> 1-hydroxy-2-methyl-2-(E)-butenyl 4-diphosphate + H2O + NAD+ | cytosol | - | - | -
DMPPS: 1-hydroxy-2-methyl-2-(E)-butenyl 4-diphosphate reductase (dmpp) | 1-hydroxy-2-methyl-2-(E)-butenyl 4-diphosphate + H+ + NADH -> Dimethylallyl diphosphate + H2O + NAD+ | cytosol | 1.17.1.2 | Parageobacillus_toebii_MAG_01__testmultiplegenomes.RAST.CDS.1762 | -
IPDPS2: isopentenyl-diphosphateNAD(P)+ oxidoreductase | 1-hydroxy-2-methyl-2-(E)-butenyl 4-diphosphate + H+ + NADPH -> H2O + Isopentenyl diphosphate + NADP+ | cytosol | - | Parageobacillus_toebii_MAG_01__testmultiplegenomes.RAST.CDS.1762 | -
GGTT: geranylgeranyltranstransferase | 2-trans,6-trans,10-trans-geranylgeranyl diphosphate(3-) + Isopentenyl diphosphate -> all-trans-Pentaprenyl diphosphate + Diphosphate | cytosol | 2.5.1.81 | Parageobacillus_toebii_MAG_01__testmultiplegenomes.RAST.CDS.2091 or Parageobacillus_toebii_MAG_01__testmultiplegenomes.RAST.CDS.2093 | -
PPTT: trans-pentaprenyltranstransferase | Isopentenyl diphosphate + all-trans-Pentaprenyl diphosphate -> all-trans-Hexaprenyl diphosphate + Diphosphate | cytosol | 2.5.1.- | Parageobacillus_toebii_MAG_01__testmultiplegenomes.RAST.CDS.2091 or Parageobacillus_toebii_MAG_01__testmultiplegenomes.RAST.CDS.2093 | -
HEXTT: trans-hexaprenyltranstransferase | all-trans-Hexaprenyl diphosphate + Isopentenyl diphosphate -> all-trans-Heptaprenyl diphosphate + Diphosphate | cytosol | 2.5.1.- | Parageobacillus_toebii_MAG_01__testmultiplegenomes.RAST.CDS.2093 and Parageobacillus_toebii_MAG_01__testmultiplegenomes.RAST.CDS.2091 | -
HETT: all-trans-Heptaprenyltransferase | all-trans-Heptaprenyl diphosphate + Isopentenyl diphosphate -> all-trans-Octaprenyl diphosphate + Diphosphate | cytosol | - | - | -
IPDPUPT: di-trans,poly-cis-Decaprenyl-diphosphate:isopentenyl-diphosphate | 7 Isopentenyl diphosphate + trans,trans,cis-Geranylgeranyl diphosphate -> 7 Diphosphate + Undecaprenyl diphosphate | cytosol | - | - | -
PREN: prenyl transferase | Farnesyl diphosphate + 4 Isopentenyl diphosphate -> all-trans-Heptaprenyl diphosphate + 4 Diphosphate | cytosol | - | Parageobacillus_toebii_MAG_01__testmultiplegenomes.RAST.CDS.2091 or Parageobacillus_toebii_MAG_01__testmultiplegenomes.RAST.CDS.2093 | -

Genes: Parageobacillus_toebii_MAG_01__testmultiplegenomes.RAST.CDS.283, Parageobacillus_toebii_MAG_01__testmultiplegenomes.RAST.CDS.1762, Parageobacillus_toebii_MAG_01__testmultiplegenomes.RAST.CDS.1264, Parageobacillus_toebii_MAG_01__testmultiplegenomes.RAST.CDS.1150, Parageobacillus_toebii_MAG_01__testmultiplegenomes.RAST.CDS.2091, Parageobacillus_toebii_MAG_01__testmultiplegenomes.RAST.CDS.2093, Parageobacillus_toebii_MAG_01__testmultiplegenomes.RAST.CDS.1427, Parageobacillus_toebii_MAG_01__testmultiplegenomes.RAST.CDS.476, Parageobacillus_toebii_MAG_01__testmultiplegenomes.RAST.CDS.477